# Naphthalene degradation - Corynebacterium diphtheriae C7 (beta)
KEGG pathway cds00626
Organism: Corynebacterium diphtheriae C7 (beta) (Prokaryotes > Bacteria > Actinomycetota > Corynebacterium)
Derived from the reference map by orthology, which does not show that the pathway is active here.
Class: Metabolism > Xenobiotics biodegradation and metabolism

## Reactions
  1-Hydroxymethylnaphthalene => 1-Naphthaldehyde. 1-Hydroxymethylnaphthalene + NAD+ <=> 1-Naphthaldehyde + NADH + H+ (R06917, EC 1.1.1.1). Catalysed by alcohol dehydrogenase, propanol-preferring: adhA (CDC7B_2086).
  (2-Naphthyl)methanol => 2-Naphthaldehyde. (2-Naphthyl)methanol + NAD+ <=> 2-Naphthaldehyde + NADH + H+ (R06927, EC 1.1.1.1). Catalysed by alcohol dehydrogenase, propanol-preferring: adhA.
